# Phenylalanine metabolism - Arthrobacter sp. 24S4-2
KEGG pathway artz00360
Organism: Arthrobacter sp. 24S4-2 (Prokaryotes > Bacteria > Actinomycetota > Arthrobacter)
Projected from a reference pathway through KEGG orthologs, so not all of it need apply to this organism.
Only part of this genome's gene assignments is listed here.
Class: Metabolism > Amino acid metabolism

Reactions
- Phenylacetic acid => Phenylacetyl-CoA. ATP + Phenylacetic acid + CoA <=> AMP + Diphosphate + Phenylacetyl-CoA (R02539, EC 6.2.1.30). Catalysed by phenylacetate-CoA ligase: paaF (FCN77_20695).
- Phenylacetyl-CoA => 2-(1,2-Epoxy-1,2-dihydrophenyl)acetyl-CoA. Phenylacetyl-CoA + Oxygen + NADPH + H+ <=> 2-(1,2-Epoxy-1,2-dihydrophenyl)acetyl-CoA + H2O + NADP+ (R09838, EC 1.14.13.149). Catalysed by ring-1,2-phenylacetyl-CoA epoxidase subunit PaaA: paaA (FCN77_20300); ring-1,2-phenylacetyl-CoA epoxidase subunit PaaC: paaC (FCN77_20290); ring-1,2-phenylacetyl-CoA epoxidase subunit PaaD: paaJ (FCN77_20285); ring-1,2-phenylacetyl-CoA epoxidase subunit PaaE: paaK (FCN77_20280).
- 2-Oxepin-2(3H)-ylideneacetyl-CoA => 3-Oxo-5,6-dehydrosuberyl-CoA semialdehyde. 2-Oxepin-2(3H)-ylideneacetyl-CoA + H2O <=> 3-Oxo-5,6-dehydrosuberyl-CoA semialdehyde (R09836, EC 3.3.2.12). Catalysed by oxepin-CoA hydrolase / 3-oxo-5,6-dehydrosuberyl-CoA semialdehyde dehydrogenase: paaZ (FCN77_20715).
- 3-Oxo-5,6-dehydrosuberyl-CoA semialdehyde => 3-Oxo-5,6-dehydrosuberyl-CoA. 3-Oxo-5,6-dehydrosuberyl-CoA semialdehyde + NADP+ + H2O <=> 3-Oxo-5,6-dehydrosuberyl-CoA + NADPH + H+ (R09820, EC 1.2.1.91). Catalysed by oxepin-CoA hydrolase / 3-oxo-5,6-dehydrosuberyl-CoA semialdehyde dehydrogenase: paaZ.
- 5-Carboxy-2-pentenoyl-CoA => (3S)-3-Hydroxyadipyl-CoA. 5-Carboxy-2-pentenoyl-CoA + H2O <=> (3S)-3-Hydroxyadipyl-CoA (R06942, EC 4.2.1.17). Catalysed by enoyl-CoA hydratase: FCN77_02690.
- Phenylacetyl-CoA => Phenylacetic acid. Phenylacetyl-CoA + H2O <=> Phenylacetic acid + CoA (R09840, EC 3.1.2.-). Catalysed by acyl-CoA thioesterase: FCN77_20690.
- Phenylpyruvate <=> L-Phenylalanine. L-Phenylalanine + 2-Oxoglutarate <=> Phenylpyruvate + L-Glutamate (R00694, EC 2.6.1.1). Catalysed by aspartate aminotransferase: FCN77_19130.
- Phenethylamine <=> Phenylacetaldehyde. Phenethylamine + Oxygen + H2O <=> Phenylacetaldehyde + Ammonia + Hydrogen peroxide (R02613, EC 1.4.3.21). Catalysed by primary-amine oxidase: FCN77_09850, FCN77_22130.
